Xylene degradation in Synechococcus sp. (strain CC9605)
Subsystem of Path2Models BMID000000140569, a genome-scale metabolic model of Synechococcus sp. (strain CC9605). It holds 4 reactions and 2 genes.
The model assigns no subsystems; reactions are grouped by the KEGG pathway of their KEGG reaction, so a group may be only a fragment of its pathway. Arrows are two-way because the pipeline did not curate directions.

1. R05297 (MNXR55808_i), EC 4.2.1.132, 4.2.1.80
   2-Hydroxy-cis-hex-2,4-dienoate + H2O <-> 4-hydroxy-2-oxohexanoate  (intracellular)

2. R05298 (MNXR2998_i), EC 4.1.3.-, 4.1.3.39
   pyruvate + propanal <-> 4-hydroxy-2-oxohexanoate  (intracellular)

3. acetaldehyde:NAD+ oxidoreductase (CoA-acetylating) (MNXR353_i), EC 1.2.1.10
   H(+) + NADH(2-) + acetyl-CoA(4-) <-> CoA + acetaldehyde + NAD(+)  (intracellular)
   Genes: MetaCyc_GJ7R_519_MONOMER

4. R05138 (MNXR55636_i), EC 3.7.1.-
   H2O + 2-Hydroxy-6-keto-2,4-heptadienoate <-> H(+) + acetate + 2-Hydroxy-2,4-pentadienoate  (intracellular)
   Genes: MetaCyc_GJ7R_1665_MONOMER